Transport reactions in Homo sapiens (part 3 of 21)
Subsystem of blankName (saracardoso/Metabolic_Models), a genome-scale metabolic model of Homo sapiens. It holds 4034 reactions and 586 genes.

reaction | equation | compartment | EC | gene rule | PMID
Transport of Lithocholate, Active Transport | ATP [cytosol] + H2O [cytosol] + lithocholate [cytosol] -> ADP [cytosol] + H+ [cytosol] + lithocholate [extracellular] + Pi [cytosol] | several | 6.3.2.11 | ABCB11 or ABCC3 or ABCC11 | 19498215 Closed in the default model.
Transport of Lithocholate, Sodium Symport | lithocholate [cytosol] + Na+ [cytosol] -> lithocholate [extracellular] + Na+ [extracellular] | several | - | SLC10A1 | 19498215 Closed in the default model.
MAR06071 | glutathionyl-leukotriene C4 [cytosol] + HCO3- [cytosol] + taurolithocholate [extracellular] -> glutathionyl-leukotriene C4 [extracellular] + HCO3- [extracellular] + taurolithocholate [cytosol] | several | - | SLCO1A2 and SLCO1B3 | 11076394, 11076396, 14579113 Closed in the default model.
MAR06072 | HCO3- [cytosol] + S-glutathionyl-2-4-dinitrobenzene [cytosol] + taurolithocholate [extracellular] -> HCO3- [extracellular] + S-glutathionyl-2-4-dinitrobenzene [extracellular] + taurolithocholate [cytosol] | several | - | SLCO1A2 and SLCO1B3 | 11076394, 11076396, 14579113 Closed in the default model.
MAR06076 | glycolithocholate [extracellular] + HCO3- [cytosol] + S-glutathionyl-ethacrynic acid [cytosol] -> glycolithocholate [cytosol] + HCO3- [extracellular] + S-glutathionyl-ethacrynic acid [extracellular] | several | - | SLCO1A2 and SLCO1B3 | 11076394, 11076396, 14579113 Closed in the default model.
MAR06080 | glutathionyl-leukotriene C4 [cytosol] + HCO3- [cytosol] + tauroursodeoxycholate [extracellular] -> glutathionyl-leukotriene C4 [extracellular] + HCO3- [extracellular] + tauroursodeoxycholate [cytosol] | several | - | SLCO1A2 and SLCO1B3 | 11076394, 11076396, 14579113 Closed in the default model.
MAR06081 | HCO3- [cytosol] + S-glutathionyl-2-4-dinitrobenzene [cytosol] + tauroursodeoxycholate [extracellular] -> HCO3- [extracellular] + S-glutathionyl-2-4-dinitrobenzene [extracellular] + tauroursodeoxycholate [cytosol] | several | - | SLCO1A2 and SLCO1B3 | 11076394, 11076396, 14579113 Closed in the default model.
MAR06083 | glutathionyl-leukotriene C4 [cytosol] + glycoursodeoxycholate [extracellular] + HCO3- [cytosol] -> glutathionyl-leukotriene C4 [extracellular] + glycoursodeoxycholate [cytosol] + HCO3- [extracellular] | several | - | SLCO1A2 and SLCO1B3 | 11076394, 11076396, 14579113 Closed in the default model.
MAR06084 | glycoursodeoxycholate [extracellular] + HCO3- [cytosol] + S-glutathionyl-2-4-dinitrobenzene [cytosol] -> glycoursodeoxycholate [cytosol] + HCO3- [extracellular] + S-glutathionyl-2-4-dinitrobenzene [extracellular] | several | - | SLCO1A2 and SLCO1B3 | 11076394, 11076396, 14579113 Closed in the default model.
MAR06085 | glycoursodeoxycholate [extracellular] + HCO3- [cytosol] + S-glutathionyl-ethacrynic acid [cytosol] -> glycoursodeoxycholate [cytosol] + HCO3- [extracellular] + S-glutathionyl-ethacrynic acid [extracellular] | several | - | SLCO1A2 and SLCO1B3 | 11076394, 11076396, 14579113 Closed in the default model.
MAR06086 | glutathionyl-leukotriene C4 [cytosol] + HCO3- [cytosol] + sulfoglycolithocholate [extracellular] -> glutathionyl-leukotriene C4 [extracellular] + HCO3- [extracellular] + sulfoglycolithocholate [cytosol] | several | - | SLCO1A2 and SLCO1B3 | 11076394, 11076396, 14579113 Closed in the default model.
MAR06087 | HCO3- [cytosol] + S-glutathionyl-2-4-dinitrobenzene [cytosol] + sulfoglycolithocholate [extracellular] -> HCO3- [extracellular] + S-glutathionyl-2-4-dinitrobenzene [extracellular] + sulfoglycolithocholate [cytosol] | several | - | SLCO1A2 and SLCO1B3 | 11076394, 11076396, 14579113 Closed in the default model.
MAR06092 | glutathionyl-leukotriene C4 [cytosol] + HCO3- [cytosol] + sulfochenodeoxycholate [extracellular] -> glutathionyl-leukotriene C4 [extracellular] + HCO3- [extracellular] + sulfochenodeoxycholate [cytosol] | several | - | SLCO1A2 and SLCO1B3 | 11076394, 11076396, 14579113 Closed in the default model.
Transport of Bile Acid, Sulfochenodeoxycholate, Active Transport | ATP [cytosol] + H2O [cytosol] + sulfochenodeoxycholate [cytosol] -> ADP [cytosol] + H+ [cytosol] + Pi [cytosol] + sulfochenodeoxycholate [extracellular] | several | - | ABCC2 or ABCC3 or ABCG2 or ABCC4 | 19498215 Closed in the default model.
MAR05439 | 2 Na+ [extracellular] + sulfochenodeoxycholate [extracellular] -> 2 Na+ [cytosol] + sulfochenodeoxycholate [cytosol] | several | - | SLC10A1 or SLC10A2 | 11076396, 11819755, 17404808, 6384004 Closed in the default model.
MAR06093 | HCO3- [cytosol] + S-glutathionyl-2-4-dinitrobenzene [cytosol] + sulfochenodeoxycholate [extracellular] -> HCO3- [extracellular] + S-glutathionyl-2-4-dinitrobenzene [extracellular] + sulfochenodeoxycholate [cytosol] | several | - | SLCO1A2 and SLCO1B3 | 11076394, 11076396, 14579113 Closed in the default model.
Chenodeoxycholic acid 3-sulfate transport via bicarbonate countertransport | HCO3- [cytosol] + sulfochenodeoxycholate [extracellular] -> HCO3- [extracellular] + sulfochenodeoxycholate [cytosol] | several | - | SLCO1B3 or SLCO1B1 | 19131563 Closed in the default model.
MAR06096 | HCO3- [cytosol] + thyroxine [extracellular] -> HCO3- [extracellular] + thyroxine [cytosol] | several | - | SLCO1A2 or SLCO4A1 or SLCO1B1 or SLCO1C1 | - Closed in the default model.
MAR06055 | thyroxine [cytosol] -> thyroxine [extracellular] | several | - | SLCO4A1 or SLCO1B1 or SLCO1C1 or SLC16A2 or SLCO3A1 | 12883891, 12856180, 11023036, 1554704, 18021224, 4553030, 793184, 8725559, 8781017, 12739169 Closed in the default model.
MAR06111 | glutathionyl-leukotriene C4 [cytosol] + HCO3- [cytosol] + thyroxine [extracellular] -> glutathionyl-leukotriene C4 [extracellular] + HCO3- [extracellular] + thyroxine [cytosol] | several | - | SLCO1A2 and SLCO1B3 | 14579113, 11076396 Closed in the default model.
MAR06112 | HCO3- [cytosol] + S-glutathionyl-2-4-dinitrobenzene [cytosol] + thyroxine [extracellular] -> HCO3- [extracellular] + S-glutathionyl-2-4-dinitrobenzene [extracellular] + thyroxine [cytosol] | several | - | SLCO1A2 and SLCO1B3 | 14579113, 11076396 Closed in the default model.
MAR06113 | HCO3- [cytosol] + S-glutathionyl-ethacrynic acid [cytosol] + thyroxine [extracellular] -> HCO3- [extracellular] + S-glutathionyl-ethacrynic acid [extracellular] + thyroxine [cytosol] | several | - | SLCO1A2 and SLCO1B3 | 14579113, 11076396 Closed in the default model.
MAR06098 | HCO3- [cytosol] + triiodothyronine [extracellular] -> HCO3- [extracellular] + triiodothyronine [cytosol] | several | - | SLCO1A2 or SLCO4A1 or SLCO1B3 or SLCO1B1 or SLCO1C1 | - Closed in the default model.
MAR06056 | triiodothyronine [cytosol] -> triiodothyronine [extracellular] | several | - | SLC16A2 | 12883891, 12856180, 11023036, 1554704, 18021224, 4553030, 793184, 8725559, 8781017, 12739169 Closed in the default model.
MAR06099 | GSH [cytosol] + HCO3- [cytosol] + triiodothyronine [extracellular] -> GSH [extracellular] + HCO3- [extracellular] + triiodothyronine [cytosol] | several | - | SLCO1A2 and SLCO1B3 | 11076394, 11076396, 14579113 Closed in the default model.
MAR06797 | triiodothyronine [cytosol] -> triiodothyronine [endoplasmic reticulum] | several | - | - | - Closed in the default model.
MAR06114 | glutathionyl-leukotriene C4 [cytosol] + HCO3- [cytosol] + triiodothyronine [extracellular] -> glutathionyl-leukotriene C4 [extracellular] + HCO3- [extracellular] + triiodothyronine [cytosol] | several | - | SLCO1A2 and SLCO1B3 | 14579113, 11076396 Closed in the default model.
MAR06115 | HCO3- [cytosol] + S-glutathionyl-2-4-dinitrobenzene [cytosol] + triiodothyronine [extracellular] -> HCO3- [extracellular] + S-glutathionyl-2-4-dinitrobenzene [extracellular] + triiodothyronine [cytosol] | several | - | SLCO1A2 and SLCO1B3 | 14579113, 11076396 Closed in the default model.
MAR06100 | GSH [cytosol] + HCO3- [cytosol] + reverse triiodthyronine [extracellular] -> GSH [extracellular] + HCO3- [extracellular] + reverse triiodthyronine [cytosol] | several | - | SLCO1A2 and SLCO1B3 | 11076394, 11076396, 14579113 Closed in the default model.
MAR06257 | reverse triiodthyronine [cytosol] -> reverse triiodthyronine [extracellular] | several | - | SLCO4A1 or SLCO1B1 or SLCO1C1 | 12883891, 12856180, 11023036, 1554704, 18021224, 4553030, 793184, 8725559, 8781017, 12739169 Closed in the default model.
MAR06117 | glutathionyl-leukotriene C4 [cytosol] + HCO3- [cytosol] + reverse triiodthyronine [extracellular] -> glutathionyl-leukotriene C4 [extracellular] + HCO3- [extracellular] + reverse triiodthyronine [cytosol] | several | - | SLCO1A2 and SLCO1B3 | 14579113, 11076396 Closed in the default model.
MAR06119 | HCO3- [cytosol] + reverse triiodthyronine [extracellular] + S-glutathionyl-ethacrynic acid [cytosol] -> HCO3- [extracellular] + reverse triiodthyronine [cytosol] + S-glutathionyl-ethacrynic acid [extracellular] | several | - | SLCO1A2 and SLCO1B3 | 14579113, 11076396 Closed in the default model.
MAR06101 | HCO3- [cytosol] + prostaglandin E2 [extracellular] -> HCO3- [extracellular] + prostaglandin E2 [cytosol] | several | - | SLCO1A2 or SLCO4A1 or SLCO2A1 or SLCO3A1 | - Closed in the default model.
MAR08935 | ATP [cytosol] + H2O [cytosol] + prostaglandin E2 [cytosol] -> ADP [cytosol] + H+ [cytosol] + Pi [cytosol] + prostaglandin E2 [extracellular] | several | - | ABCC4 | - Closed in the default model.
MAR06102 | GSH [cytosol] + HCO3- [cytosol] + prostaglandin E2 [extracellular] -> GSH [extracellular] + HCO3- [extracellular] + prostaglandin E2 [cytosol] | several | - | SLCO1A2 and SLCO1B3 | 11076394, 11076396, 14579113 Closed in the default model.
Transport of Prostaglandin E2, Endoplasmatic Reticulum | prostaglandin E2 [endoplasmic reticulum] <-> prostaglandin E2 [cytosol] | several | 6.2.1.2 | - | -
MAR06120 | glutathionyl-leukotriene C4 [cytosol] + HCO3- [cytosol] + prostaglandin E2 [extracellular] -> glutathionyl-leukotriene C4 [extracellular] + HCO3- [extracellular] + prostaglandin E2 [cytosol] | several | - | SLCO1A2 and SLCO1B3 | 14579113, 11076396 Closed in the default model.
MAR06121 | HCO3- [cytosol] + prostaglandin E2 [extracellular] + S-glutathionyl-2-4-dinitrobenzene [cytosol] -> HCO3- [extracellular] + prostaglandin E2 [cytosol] + S-glutathionyl-2-4-dinitrobenzene [extracellular] | several | - | SLCO1A2 and SLCO1B3 | 14579113, 11076396 Closed in the default model.
MAR06246 | prostaglandin E2 [extracellular] -> prostaglandin E2 [cytosol] | several | - | SLC22A2 or SLC22A3 or SLCO2A1 or SLC22A1 or SLCO3A1 | 12883891, 12856180, 11023036, 1554704, 18021224, 4553030, 793184, 8725559, 8781017, 12739169 Closed in the default model.
MAR06103 | GSH [cytosol] + HCO3- [cytosol] + leukotriene C4 [extracellular] -> GSH [extracellular] + HCO3- [extracellular] + leukotriene C4 [cytosol] | several | - | SLCO1B1 | 11076394, 11076396, 14579113 Closed in the default model.
MAR01082 | leukotriene C4 [cytosol] -> leukotriene C4 [extracellular] | several | - | ABCC1 | 2753893, 10064732
MAR06126 | glutathionyl-leukotriene C4 [cytosol] + HCO3- [cytosol] + leukotriene C4 [extracellular] -> glutathionyl-leukotriene C4 [extracellular] + HCO3- [extracellular] + leukotriene C4 [cytosol] | several | - | SLCO1B1 | 14579113, 11076396 Closed in the default model.
MAR06127 | HCO3- [cytosol] + leukotriene C4 [extracellular] + S-glutathionyl-2-4-dinitrobenzene [cytosol] -> HCO3- [extracellular] + leukotriene C4 [cytosol] + S-glutathionyl-2-4-dinitrobenzene [extracellular] | several | - | SLCO1B1 | 14579113, 11076396 Closed in the default model.
MAR06128 | HCO3- [cytosol] + leukotriene C4 [extracellular] + S-glutathionyl-ethacrynic acid [cytosol] -> HCO3- [extracellular] + leukotriene C4 [cytosol] + S-glutathionyl-ethacrynic acid [extracellular] | several | - | SLCO1B1 | 14579113, 11076396 Closed in the default model.
MAR08551 | HCO3- [cytosol] + leukotriene C4 [extracellular] -> HCO3- [extracellular] + leukotriene C4 [cytosol] | several | - | SLCO1B3 or SLCO1B1 | - Closed in the default model.
Leukotriene Transport by ABCa8 | ATP [cytosol] + H2O [cytosol] + leukotriene C4 [extracellular] -> ADP [cytosol] + H+ [cytosol] + leukotriene C4 [cytosol] + Pi [cytosol] | several | - | ABCA8 | - Closed in the default model.
MAR06104 | bilirubin-bisglucuronoside [extracellular] + GSH [cytosol] + HCO3- [cytosol] -> bilirubin-bisglucuronoside [cytosol] + GSH [extracellular] + HCO3- [extracellular] | several | - | SLCO1B1 | 11076394, 11076396, 14579113 Closed in the default model.
MAR06250 | bilirubin-bisglucuronoside [cytosol] <-> bilirubin-bisglucuronoside [extracellular] | several | - | SLC22A10 | 12883891, 12856180, 11023036, 1554704, 18021224, 4553030, 793184, 8725559, 8781017, 12739169
MAR06136 | bilirubin-bisglucuronoside [extracellular] + glutathionyl-leukotriene C4 [cytosol] + HCO3- [cytosol] -> bilirubin-bisglucuronoside [cytosol] + glutathionyl-leukotriene C4 [extracellular] + HCO3- [extracellular] | several | - | SLCO1B1 | 14579113, 11076396 Closed in the default model.
Glucuronidated Compound Transport | bilirubin-bisglucuronoside [cytosol] <-> bilirubin-bisglucuronoside [endoplasmic reticulum] | several | - | - | -
MAR01895 | ATP [endoplasmic reticulum] + bilirubin-bisglucuronoside [endoplasmic reticulum] + H2O [endoplasmic reticulum] -> ADP [endoplasmic reticulum] + bilirubin-bisglucuronoside [extracellular] + H+ [endoplasmic reticulum] + Pi [endoplasmic reticulum] | several | - | ABCC2 or ABCC1 or ABCC3 | 16983557, 16847695 Closed in the default model.
MAR06137 | bilirubin-bisglucuronoside [extracellular] + HCO3- [cytosol] + S-glutathionyl-2-4-dinitrobenzene [cytosol] -> bilirubin-bisglucuronoside [cytosol] + HCO3- [extracellular] + S-glutathionyl-2-4-dinitrobenzene [extracellular] | several | - | SLCO1B1 | 14579113, 11076396 Closed in the default model.
MAR06138 | bilirubin-bisglucuronoside [extracellular] + HCO3- [cytosol] + S-glutathionyl-ethacrynic acid [cytosol] -> bilirubin-bisglucuronoside [cytosol] + HCO3- [extracellular] + S-glutathionyl-ethacrynic acid [extracellular] | several | - | SLCO1B1 | 14579113, 11076396 Closed in the default model.
MAR08631 | bilirubin-bisglucuronoside [extracellular] + HCO3- [cytosol] -> bilirubin-bisglucuronoside [cytosol] + HCO3- [extracellular] | several | - | SLCO1B1 | - Closed in the default model.
MAR06105 | GSH [cytosol] + HCO3- [cytosol] + thromboxane B2 [extracellular] -> GSH [extracellular] + HCO3- [extracellular] + thromboxane B2 [cytosol] | several | - | SLCO1B1 | 11076394, 11076396, 14579113 Closed in the default model.
MAR06253 | thromboxane B2 [cytosol] <-> thromboxane B2 [extracellular] | several | - | SLC22A10 | 12883891, 12856180, 11023036, 1554704, 18021224, 4553030, 793184, 8725559, 8781017, 12739169
MAR06145 | glutathionyl-leukotriene C4 [cytosol] + HCO3- [cytosol] + thromboxane B2 [extracellular] -> glutathionyl-leukotriene C4 [extracellular] + HCO3- [extracellular] + thromboxane B2 [cytosol] | several | - | SLCO1B1 | 14579113, 11076396 Closed in the default model.
Transport of Thromboxane B2 | thromboxane B2 [cytosol] -> thromboxane B2 [endoplasmic reticulum] | several | - | - | - Closed in the default model.
Transport of Thromboxane B2 | ATP [cytosol] + H2O [cytosol] + thromboxane B2 [cytosol] -> ADP [cytosol] + H+ [cytosol] + Pi [cytosol] + thromboxane B2 [extracellular] | several | - | - | 15070098 Closed in the default model.
MAR06146 | HCO3- [cytosol] + S-glutathionyl-2-4-dinitrobenzene [cytosol] + thromboxane B2 [extracellular] -> HCO3- [extracellular] + S-glutathionyl-2-4-dinitrobenzene [extracellular] + thromboxane B2 [cytosol] | several | - | SLCO1B1 | 14579113, 11076396 Closed in the default model.
MAR06147 | HCO3- [cytosol] + S-glutathionyl-ethacrynic acid [cytosol] + thromboxane B2 [extracellular] -> HCO3- [extracellular] + S-glutathionyl-ethacrynic acid [extracellular] + thromboxane B2 [cytosol] | several | - | SLCO1B1 | 14579113, 11076396 Closed in the default model.
MAR06106 | GSH [cytosol] + HCO3- [cytosol] + leukotriene E4 [extracellular] -> GSH [extracellular] + HCO3- [extracellular] + leukotriene E4 [cytosol] | several | - | SLCO1B1 | 11076394, 11076396, 14579113 Closed in the default model.
MAR01086 | leukotriene E4 [cytosol] <-> leukotriene E4 [extracellular] | several | - | SLC22A10 | 12883891, 12856180, 11023036, 1554704, 18021224, 4553030, 793184, 8725559, 8781017, 12739169
MAR06154 | glutathionyl-leukotriene C4 [cytosol] + HCO3- [cytosol] + leukotriene E4 [extracellular] -> glutathionyl-leukotriene C4 [extracellular] + HCO3- [extracellular] + leukotriene E4 [cytosol] | several | - | SLCO1B1 | 14579113, 11076396 Closed in the default model.
MAR01286 | leukotriene E4 [cytosol] -> leukotriene E4 [peroxisome] | several | - | - | -
MAR01089 | leukotriene E4 [cytosol] <-> leukotriene E4 [nucleus] | several | - | - | -
MAR06155 | HCO3- [cytosol] + leukotriene E4 [extracellular] + S-glutathionyl-2-4-dinitrobenzene [cytosol] -> HCO3- [extracellular] + leukotriene E4 [cytosol] + S-glutathionyl-2-4-dinitrobenzene [extracellular] | several | - | SLCO1B1 | 14579113, 11076396 Closed in the default model.
MAR06156 | HCO3- [cytosol] + leukotriene E4 [extracellular] + S-glutathionyl-ethacrynic acid [cytosol] -> HCO3- [extracellular] + leukotriene E4 [cytosol] + S-glutathionyl-ethacrynic acid [extracellular] | several | - | SLCO1B1 | 14579113, 11076396 Closed in the default model.
MAR06107 | bilirubin-monoglucuronoside [extracellular] + GSH [cytosol] + HCO3- [cytosol] -> bilirubin-monoglucuronoside [cytosol] + GSH [extracellular] + HCO3- [extracellular] | several | - | SLCO1B1 | 11076394, 11076396, 14579113 Closed in the default model.
MAR06258 | bilirubin-monoglucuronoside [cytosol] <-> bilirubin-monoglucuronoside [extracellular] | several | - | SLC22A10 | 12883891, 12856180, 11023036, 1554704, 18021224, 4553030, 793184, 8725559, 8781017, 12739169
MAR06160 | bilirubin-monoglucuronoside [extracellular] + glutathionyl-leukotriene C4 [cytosol] + HCO3- [cytosol] -> bilirubin-monoglucuronoside [cytosol] + glutathionyl-leukotriene C4 [extracellular] + HCO3- [extracellular] | several | - | SLCO1B1 | 14579113, 11076396 Closed in the default model.
MAR08633 | ATP [cytosol] + bilirubin-monoglucuronoside [cytosol] + H2O [cytosol] -> ADP [cytosol] + bilirubin-monoglucuronoside [extracellular] + H+ [cytosol] + Pi [cytosol] | several | - | ABCC1 | -
MAR06161 | bilirubin-monoglucuronoside [extracellular] + HCO3- [cytosol] + S-glutathionyl-2-4-dinitrobenzene [cytosol] -> bilirubin-monoglucuronoside [cytosol] + HCO3- [extracellular] + S-glutathionyl-2-4-dinitrobenzene [extracellular] | several | - | SLCO1B1 | 14579113, 11076396 Closed in the default model.
Glucuronidated Compound Transport | bilirubin-monoglucuronoside [cytosol] -> bilirubin-monoglucuronoside [endoplasmic reticulum] | several | - | - | - Closed in the default model.
MAR01897 | ATP [endoplasmic reticulum] + bilirubin-monoglucuronoside [endoplasmic reticulum] + H2O [endoplasmic reticulum] -> ADP [endoplasmic reticulum] + bilirubin-monoglucuronoside [extracellular] + H+ [endoplasmic reticulum] + Pi [endoplasmic reticulum] | several | - | ABCC2 or ABCC1 | 16983557, 16847695 Closed in the default model.
MAR06162 | bilirubin-monoglucuronoside [extracellular] + HCO3- [cytosol] + S-glutathionyl-ethacrynic acid [cytosol] -> bilirubin-monoglucuronoside [cytosol] + HCO3- [extracellular] + S-glutathionyl-ethacrynic acid [extracellular] | several | - | SLCO1B1 | 14579113, 11076396 Closed in the default model.
MAR08632 | bilirubin-monoglucuronoside [extracellular] + HCO3- [cytosol] -> bilirubin-monoglucuronoside [cytosol] + HCO3- [extracellular] | several | - | SLCO1B3 or SLCO1B1 | - Closed in the default model.
MAR06108 | bilirubin [extracellular] + glutathionyl-leukotriene C4 [cytosol] + HCO3- [cytosol] -> bilirubin [cytosol] + glutathionyl-leukotriene C4 [extracellular] + HCO3- [extracellular] | several | - | SLCO1A2 and SLCO1B3 | 14579113, 11076396 Closed in the default model.
MAR06243 | serotonin [cytosol] -> serotonin [extracellular] | several | - | SLC22A2 or SLC22A3 or SLC29A4 or SLC22A1 | 12883891 Closed in the default model.
MAR06244 | 2 K+ [cytosol] + 2 Na+ [extracellular] + serotonin [extracellular] -> 2 K+ [extracellular] + 2 Na+ [cytosol] + serotonin [cytosol] | several | - | SLC6A4 | - Closed in the default model.
MAR09612 | Na+ [extracellular] + serotonin [extracellular] -> Na+ [cytosol] + serotonin [cytosol] | several | - | - | - Closed in the default model.
Serotonin Transport by Ent4 | H+ [extracellular] + serotonin [extracellular] -> H+ [cytosol] + serotonin [cytosol] | several | - | SLC29A4 | - Closed in the default model.
MAR06241 | noradrenaline [cytosol] -> noradrenaline [extracellular] | several | - | SLC22A2 or SLC22A3 or SLC29A4 or SLC22A1 | 12883891 Closed in the default model.
MAR06214 | GSH [cytosol] + HCO3- [cytosol] + noradrenaline [extracellular] -> GSH [extracellular] + HCO3- [extracellular] + noradrenaline [cytosol] | several | - | SLCO1A2 and SLCO1B3 | 14579113 Closed in the default model.
MAR07637 | 2 ATP [cytosol] + 2 H2O [cytosol] + 3 noradrenaline [cytosol] -> 2 ADP [cytosol] + 2 H+ [cytosol] + 3 noradrenaline [extracellular] + 2 Pi [cytosol] | several | - | SLC18A1 or SLC18A2 | -
MAR06242 | 2 Na+ [extracellular] + noradrenaline [extracellular] -> 2 Na+ [cytosol] + noradrenaline [cytosol] | several | - | SLC6A2 or SLC6A3 | - Closed in the default model.
Secretion of Noradrenaline  via Secretory Vesicle (ATP Driven) | ATP [cytosol] + H2O [cytosol] + noradrenaline [cytosol] -> ADP [cytosol] + H+ [cytosol] + noradrenaline [extracellular] + Pi [cytosol] | several | 2.7.7.18 | SLC18A1 or SLC18A2 | 12827358, 15383652 Closed in the default model.
MAR09615 | Na+ [extracellular] + noradrenaline [extracellular] -> Na+ [cytosol] + noradrenaline [cytosol] | several | - | SLC6A2 or SLC6A3 | - Closed in the default model.
MAR06270 | prostaglandin F1alpha [cytosol] -> prostaglandin F1alpha [extracellular] | several | - | SLC22A10 | 12883891, 12856180, 11023036, 1554704, 18021224, 4553030, 793184, 8725559, 8781017, 12739169 Closed in the default model.
MAR06196 | glutathionyl-leukotriene C4 [cytosol] + HCO3- [cytosol] + prostaglandin F1alpha [extracellular] -> glutathionyl-leukotriene C4 [extracellular] + HCO3- [extracellular] + prostaglandin F1alpha [cytosol] | several | - | SLCO1B1 | 14579113, 11076396 Closed in the default model.
MAR06197 | HCO3- [cytosol] + prostaglandin F1alpha [extracellular] + S-glutathionyl-2-4-dinitrobenzene [cytosol] -> HCO3- [extracellular] + prostaglandin F1alpha [cytosol] + S-glutathionyl-2-4-dinitrobenzene [extracellular] | several | - | SLCO1B1 | 14579113, 11076396 Closed in the default model.
MAR06235 | GSH [cytosol] + HCO3- [cytosol] + prostaglandin F1alpha [extracellular] -> GSH [extracellular] + HCO3- [extracellular] + prostaglandin F1alpha [cytosol] | several | - | SLCO2A1 | 11076394, 11076396, 14579113 Closed in the default model.
MAR01331 | prostaglandin D2 [cytosol] <-> prostaglandin D2 [endoplasmic reticulum] | several | - | - | -
MAR06262 | prostaglandin B2 [cytosol] -> prostaglandin B2 [extracellular] | several | - | SLC22A10 | 12883891, 12856180, 11023036, 1554704, 18021224, 4553030, 793184, 8725559, 8781017, 12739169 Closed in the default model.
MAR06172 | glutathionyl-leukotriene C4 [cytosol] + HCO3- [cytosol] + prostaglandin B2 [extracellular] -> glutathionyl-leukotriene C4 [extracellular] + HCO3- [extracellular] + prostaglandin B2 [cytosol] | several | - | SLCO1B1 | 14579113, 11076396 Closed in the default model.
MAR06173 | HCO3- [cytosol] + prostaglandin B2 [extracellular] + S-glutathionyl-2-4-dinitrobenzene [cytosol] -> HCO3- [extracellular] + prostaglandin B2 [cytosol] + S-glutathionyl-2-4-dinitrobenzene [extracellular] | several | - | SLCO1B1 | 14579113, 11076396 Closed in the default model.
MAR06227 | GSH [cytosol] + HCO3- [cytosol] + prostaglandin B2 [extracellular] -> GSH [extracellular] + HCO3- [extracellular] + prostaglandin B2 [cytosol] | several | - | SLCO2A1 | 11076394, 11076396, 14579113 Closed in the default model.
MAR06260 | prostaglandin A2 [cytosol] -> prostaglandin A2 [extracellular] | several | - | - | 12883891, 12856180, 11023036, 1554704, 18021224, 4553030, 793184, 8725559, 8781017, 12739169 Closed in the default model.
MAR06166 | glutathionyl-leukotriene C4 [cytosol] + HCO3- [cytosol] + prostaglandin A2 [extracellular] -> glutathionyl-leukotriene C4 [extracellular] + HCO3- [extracellular] + prostaglandin A2 [cytosol] | several | - | SLCO1B1 | 14579113, 11076396 Closed in the default model.
Transport of Prostaglandin A2, Lactate Antiport | L-lactate [extracellular] + prostaglandin A2 [cytosol] -> L-lactate [cytosol] + prostaglandin A2 [extracellular] | several | - | - | 11997326 Closed in the default model.
MAR06048 | butyrate [extracellular] + L-lactate [cytosol] -> butyrate [cytosol] + L-lactate [extracellular] | several | - | SLC16A8 or SLC16A6 or SLC16A7 or SLC16A3 or SLC16A1 or SLC16A4 or SLC16A5 | 12739169 Closed in the default model.
MAR06051 | butyrate [cytosol] + retinoate [extracellular] -> butyrate [extracellular] + retinoate [cytosol] | several | - | SLC16A8 or SLC16A6 or SLC16A7 or SLC16A3 or SLC16A1 or SLC16A4 or SLC16A5 | 12739169 Closed in the default model.
MAR06052 | (R)-3-hydroxybutanoate [cytosol] + butyrate [extracellular] -> (R)-3-hydroxybutanoate [extracellular] + butyrate [cytosol] | several | - | SLC16A8 or SLC16A6 or SLC16A7 or SLC16A3 or SLC16A1 or SLC16A4 or SLC16A5 | 12739169 Closed in the default model.
Butyrate Mitochondrial Transport via Proton Symport, Reversible | butyrate [cytosol] + H+ [cytosol] <-> H+ [mitochondria] + butyrate [mitochondria] | several | - | SLC16A1 | -
Butyrate Transport via Proton Symport, Reversible | butyrate [extracellular] + H+ [extracellular] <-> butyrate [cytosol] + H+ [cytosol] | several | - | SLC16A1 | 10510291, 11827462, 12739169, 7835905, 8476015, 9508842, 9649795, 9824713
Butyrate Transport by Smct1 | butyrate [extracellular] + Na+ [extracellular] -> butyrate [cytosol] + Na+ [cytosol] | several | - | SLC5A8 | - Closed in the default model.
MAR06050 | (R)-3-hydroxybutanoate [cytosol] + L-lactate [extracellular] -> (R)-3-hydroxybutanoate [extracellular] + L-lactate [cytosol] | several | - | SLC16A8 or SLC16A6 or SLC16A7 or SLC16A3 or SLC16A1 or SLC16A4 or SLC16A5 | 12739169 Closed in the default model.
MAR06049 | L-lactate [cytosol] + retinoate [extracellular] -> L-lactate [extracellular] + retinoate [cytosol] | several | - | SLC16A8 or SLC16A6 or SLC16A7 or SLC16A3 or SLC16A1 or SLC16A4 or SLC16A5 | 12739169 Closed in the default model.
MAR08515 | L-lactate [extracellular] + Na+ [extracellular] -> L-lactate [cytosol] + Na+ [cytosol] | several | - | SLC5A8 | - Closed in the default model.
MAR09622 | L-lactate [cytosol] + urate [extracellular] -> L-lactate [extracellular] + urate [cytosol] | several | - | SLC22A12 | - Closed in the default model.
Transport of 15-Keto-Prostaglandin F2A, Lactate Antiport | L-lactate [extracellular] + 15-Keto-Prostaglandin F2A [cytosol] <-> L-lactate [cytosol] + 15-Keto-Prostaglandin F2A [extracellular] | several | 3.1.1.4 | - | 11997326
MAR05411 | H+ [cytosol] + L-lactate [cytosol] <-> H+ [mitochondria] + L-lactate [mitochondria] | several | - | SLC16A1 | 12811560, 18305372
MAR03007 | H+ [cytosol] + L-lactate [cytosol] <-> H+ [peroxisome] + L-lactate [peroxisome] | several | - | SLC16A1 | 12739169, 18305372
Lactate Transport | L-lactate [peroxisome] -> L-lactate [cytosol] | several | - | - | 17173541 Closed in the default model.
Transport of L-Lactate via Diffusion, Mitochondrial | L-lactate [cytosol] -> L-lactate [mitochondria] | several | 2.3.1.21 | AQP9 | 12096044, 16126913, 9733774 Closed in the default model.
Transport of 6-Oxo-Prostaglandin F1Alpha, Lactate Antiport | 6-oxo-prostaglandin F1alpha [cytosol] + L-lactate [extracellular] <-> L-lactate [cytosol] + 6-oxo-prostaglandin F1alpha [extracellular] | several | - | - | 11997326
Transport of 15-Deoxy-Pgd2, Antiport with Lactate | 15-deoxy-PGD2 [cytosol] + L-lactate [extracellular] <-> L-lactate [cytosol] + 15-deoxy-PGD2 [extracellular] | several | - | - | 11997326
Transport of Prostaglandin J2, Lactate Antiport | L-lactate [extracellular] + prostaglandin J2 [cytosol] -> L-lactate [cytosol] + prostaglandin J2 [extracellular] | several | - | - | 11997326 Closed in the default model.
Transport of Prostaglandin J2, Diffusion | prostaglandin J2 [cytosol] <-> prostaglandin J2 [extracellular] | several | - | - | -
Transport of Prostaglandin E3, Lactate Antiport | L-lactate [extracellular] + prostaglandin E3 [cytosol] -> L-lactate [cytosol] + prostaglandin E3 [extracellular] | several | - | - | 11997326 Closed in the default model.
MAR06193 | glutathionyl-leukotriene C4 [cytosol] + HCO3- [cytosol] + prostaglandin E3 [extracellular] -> glutathionyl-leukotriene C4 [extracellular] + HCO3- [extracellular] + prostaglandin E3 [cytosol] | several | - | SLCO1B1 | 14579113, 11076396 Closed in the default model.
MAR06269 | prostaglandin E3 [cytosol] <-> prostaglandin E3 [extracellular] | several | - | - | 12883891, 12856180, 11023036, 1554704, 18021224, 4553030, 793184, 8725559, 8781017, 12739169
MAR06194 | HCO3- [cytosol] + prostaglandin E3 [extracellular] + S-glutathionyl-2-4-dinitrobenzene [cytosol] -> HCO3- [extracellular] + prostaglandin E3 [cytosol] + S-glutathionyl-2-4-dinitrobenzene [extracellular] | several | - | SLCO1B1 | 14579113, 11076396 Closed in the default model.
Transport of Prostaglandin E3, Intracellular | prostaglandin E3 [nucleus] <-> prostaglandin E3 [cytosol] | several | - | - | -
MAR06195 | HCO3- [cytosol] + prostaglandin E3 [extracellular] + S-glutathionyl-ethacrynic acid [cytosol] -> HCO3- [extracellular] + prostaglandin E3 [cytosol] + S-glutathionyl-ethacrynic acid [extracellular] | several | - | SLCO1B1 | 14579113, 11076396 Closed in the default model.
MAR06234 | GSH [cytosol] + HCO3- [cytosol] + prostaglandin E3 [extracellular] -> GSH [extracellular] + HCO3- [extracellular] + prostaglandin E3 [cytosol] | several | - | SLCO2A1 | 11076394, 11076396, 14579113 Closed in the default model.
MAR05446 | ATP [cytosol] + H2O [cytosol] + urate [cytosol] -> ADP [cytosol] + H+ [cytosol] + Pi [cytosol] + urate [extracellular] | several | - | ABCC4 | 16586096 Closed in the default model.
MAR09198 | urate [extracellular] -> urate [cytosol] | several | - | SLC2A9 | - Closed in the default model.
MAR06167 | HCO3- [cytosol] + prostaglandin A2 [extracellular] + S-glutathionyl-2-4-dinitrobenzene [cytosol] -> HCO3- [extracellular] + prostaglandin A2 [cytosol] + S-glutathionyl-2-4-dinitrobenzene [extracellular] | several | - | SLCO1B1 | 14579113, 11076396 Closed in the default model.
MAR06225 | GSH [cytosol] + HCO3- [cytosol] + prostaglandin A2 [extracellular] -> GSH [extracellular] + HCO3- [extracellular] + prostaglandin A2 [cytosol] | several | - | SLCO2A1 | 11076394, 11076396, 14579113 Closed in the default model.
MAR06259 | prostaglandin A1 [cytosol] -> prostaglandin A1 [extracellular] | several | - | SLC22A10 | 12883891, 12856180, 11023036, 1554704, 18021224, 4553030, 793184, 8725559, 8781017, 12739169 Closed in the default model.
MAR06163 | glutathionyl-leukotriene C4 [cytosol] + HCO3- [cytosol] + prostaglandin A1 [extracellular] -> glutathionyl-leukotriene C4 [extracellular] + HCO3- [extracellular] + prostaglandin A1 [cytosol] | several | - | SLCO1B1 | 14579113, 11076396 Closed in the default model.
MAR06164 | HCO3- [cytosol] + prostaglandin A1 [extracellular] + S-glutathionyl-2-4-dinitrobenzene [cytosol] -> HCO3- [extracellular] + prostaglandin A1 [cytosol] + S-glutathionyl-2-4-dinitrobenzene [extracellular] | several | - | SLCO1B1 | 14579113, 11076396 Closed in the default model.
MAR06224 | GSH [cytosol] + HCO3- [cytosol] + prostaglandin A1 [extracellular] -> GSH [extracellular] + HCO3- [extracellular] + prostaglandin A1 [cytosol] | several | - | SLCO2A1 | 11076394, 11076396, 14579113 Closed in the default model.
MAR06256 | leukotriene F4 [cytosol] -> leukotriene F4 [extracellular] | several | - | SLC22A10 | 12883891, 12856180, 11023036, 1554704, 18021224, 4553030, 793184, 8725559, 8781017, 12739169 Closed in the default model.
MAR06157 | glutathionyl-leukotriene C4 [cytosol] + HCO3- [cytosol] + leukotriene F4 [extracellular] -> glutathionyl-leukotriene C4 [extracellular] + HCO3- [extracellular] + leukotriene F4 [cytosol] | several | - | SLCO1B1 | 14579113, 11076396 Closed in the default model.
MAR06158 | HCO3- [cytosol] + leukotriene F4 [extracellular] + S-glutathionyl-2-4-dinitrobenzene [cytosol] -> HCO3- [extracellular] + leukotriene F4 [cytosol] + S-glutathionyl-2-4-dinitrobenzene [extracellular] | several | - | SLCO1B1 | 14579113, 11076396 Closed in the default model.
MAR06223 | GSH [cytosol] + HCO3- [cytosol] + leukotriene F4 [extracellular] -> GSH [extracellular] + HCO3- [extracellular] + leukotriene F4 [cytosol] | several | - | SLCO2A1 | 11076394, 11076396, 14579113 Closed in the default model.
MAR06255 | leukotriene B4 [cytosol] -> leukotriene B4 [extracellular] | several | - | SLC22A10 | 12883891, 12856180, 11023036, 1554704, 18021224, 4553030, 793184, 8725559, 8781017, 12739169 Closed in the default model.
MAR06151 | glutathionyl-leukotriene C4 [cytosol] + HCO3- [cytosol] + leukotriene B4 [extracellular] -> glutathionyl-leukotriene C4 [extracellular] + HCO3- [extracellular] + leukotriene B4 [cytosol] | several | - | SLCO1B1 | 14579113, 11076396 Closed in the default model.
MAR01104 | leukotriene B4 [cytosol] <-> leukotriene B4 [peroxisome] | several | - | - | -
MAR08915 | leukotriene B4 [cytosol] <-> leukotriene B4 [endoplasmic reticulum] | several | - | - | -
MAR06152 | HCO3- [cytosol] + leukotriene B4 [extracellular] + S-glutathionyl-2-4-dinitrobenzene [cytosol] -> HCO3- [extracellular] + leukotriene B4 [cytosol] + S-glutathionyl-2-4-dinitrobenzene [extracellular] | several | - | SLCO1B1 | 14579113, 11076396 Closed in the default model.
MAR06222 | GSH [cytosol] + HCO3- [cytosol] + leukotriene B4 [extracellular] -> GSH [extracellular] + HCO3- [extracellular] + leukotriene B4 [cytosol] | several | - | SLCO2A1 | 11076394, 11076396, 14579113 Closed in the default model.
MAR06251 | LTD4 [cytosol] -> LTD4 [extracellular] | several | - | - | 12883891, 12856180, 11023036, 1554704, 18021224, 4553030, 793184, 8725559, 8781017, 12739169 Closed in the default model.
MAR06139 | glutathionyl-leukotriene C4 [cytosol] + HCO3- [cytosol] + LTD4 [extracellular] -> glutathionyl-leukotriene C4 [extracellular] + HCO3- [extracellular] + LTD4 [cytosol] | several | - | SLCO1B1 | 14579113, 11076396 Closed in the default model.
MAR08553 | LTD4 [cytosol] -> LTD4 [endoplasmic reticulum] | several | - | - | - Closed in the default model.
MAR06140 | HCO3- [cytosol] + LTD4 [extracellular] + S-glutathionyl-2-4-dinitrobenzene [cytosol] -> HCO3- [extracellular] + LTD4 [cytosol] + S-glutathionyl-2-4-dinitrobenzene [extracellular] | several | - | SLCO1B1 | 14579113, 11076396 Closed in the default model.
MAR06219 | GSH [cytosol] + HCO3- [cytosol] + LTD4 [extracellular] -> GSH [extracellular] + HCO3- [extracellular] + LTD4 [cytosol] | several | - | SLCO2A1 | 11076394, 11076396, 14579113 Closed in the default model.
MAR06134 | dehydroepiandrosterone sulfate [extracellular] + HCO3- [cytosol] + S-glutathionyl-2-4-dinitrobenzene [cytosol] -> dehydroepiandrosterone sulfate [cytosol] + HCO3- [extracellular] + S-glutathionyl-2-4-dinitrobenzene [extracellular] | several | - | SLCO1B1 | 14579113, 11076396 Closed in the default model.
MAR06249 | dehydroepiandrosterone sulfate [extracellular] -> dehydroepiandrosterone sulfate [cytosol] | several | - | ABCC11 or SLCO2B1 | 12883891, 12856180, 11023036, 1554704, 18021224, 4553030, 793184, 8725559, 8781017, 12739169 Closed in the default model.
MAR08847 | dehydroepiandrosterone sulfate [extracellular] + HCO3- [cytosol] -> dehydroepiandrosterone sulfate [cytosol] + HCO3- [extracellular] | several | - | SLCO1A2 or SLCO1B3 or SLCO1B1 or SLCO2B1 | - Closed in the default model.
MAR06130 | estrone 3-sulfate [extracellular] + glutathionyl-leukotriene C4 [cytosol] + HCO3- [cytosol] -> estrone 3-sulfate [cytosol] + glutathionyl-leukotriene C4 [extracellular] + HCO3- [extracellular] | several | - | SLCO1B1 | 14579113, 11076396 Closed in the default model.
MAR06131 | estrone 3-sulfate [extracellular] + HCO3- [cytosol] + S-glutathionyl-2-4-dinitrobenzene [cytosol] -> estrone 3-sulfate [cytosol] + HCO3- [extracellular] + S-glutathionyl-2-4-dinitrobenzene [extracellular] | several | - | SLCO1B1 | 14579113, 11076396 Closed in the default model.
MAR06248 | estrone 3-sulfate [extracellular] -> estrone 3-sulfate [cytosol] | several | - | SLCO2B1 | 12883891, 12856180, 11023036, 1554704, 18021224, 4553030, 793184, 8725559, 8781017, 12739169 Closed in the default model.
MAR07946 | estrone 3-sulfate [extracellular] + 2 Na+ [extracellular] -> estrone 3-sulfate [cytosol] + 2 Na+ [cytosol] | several | - | SLC10A1 or SLC10A2 | - Closed in the default model.
Estrone-Sulphate Transport by ABCa8 | ATP [cytosol] + estrone 3-sulfate [extracellular] + H2O [cytosol] -> ADP [cytosol] + estrone 3-sulfate [cytosol] + H+ [cytosol] + Pi [cytosol] | several | - | ABCA8 | - Closed in the default model.
MAR06124 | arachidonate [extracellular] + HCO3- [cytosol] + S-glutathionyl-2-4-dinitrobenzene [cytosol] -> arachidonate [cytosol] + HCO3- [extracellular] + S-glutathionyl-2-4-dinitrobenzene [extracellular] | several | - | SLCO1B1 | 14579113, 11076396 Closed in the default model.
MAR06218 | arachidonate [extracellular] + GSH [cytosol] + HCO3- [cytosol] -> arachidonate [cytosol] + GSH [extracellular] + HCO3- [extracellular] | several | - | SLCO2A1 | 11076394, 11076396, 14579113 Closed in the default model.
MAR08943 | arachidonate [extracellular] + Na+ [extracellular] -> arachidonate [cytosol] + Na+ [cytosol] | several | 6.2.1.- | SLC27A6 or SLC27A1 or SLC27A3 or SLC27A4 | - Closed in the default model.